Porphyrin and chlorophyll metabolism in an organism or community that the file does not name
Subsystem of S45_minglc_871_04-11-2021 (andreas-wagner-uzh/community-assembly-2022), a genome-scale metabolic model of an organism or community that the file does not name. It holds 4 reactions.
The model file names no subsystems; reactions are grouped by the subsystem or pathway that their identifiers have in BiGG, VMH, KEGG or MetaCyc, so a group may be only a fragment of its pathway.

reaction | equation | compartment | EC | gene rule | PMID
rxn07588 | S-Adenosyl-L-methionine + Cobalt-precorrin 6B => S-Adenosyl-homocysteine + Cobalt-precorrin 7 | cytosol | - | - | -
rxn07589 | S-Adenosyl-L-methionine + Cobalt-precorrin 7 => CO2 + S-Adenosyl-homocysteine + Cobalt-precorrin 8 | cytosol | - | - | -
Bilirubin:oxygen oxidoreductase | O2 + 2 Bilirubin => 2 H2O + 2 Biliverdin | cytosol | - | - | -
Porphobilinogen ammonia-lyase (polymerizing) | H2O + 4 ppbng => 4 NH3 + Hydroxymethylbilane | cytosol | - | - | -